One subsystem of AGORA2 Staphylococcus aureus M1311, a genome-scale metabolic model of Staphylococcus aureus M1311, version 2.01: 9 reactions and 8 genes.

- Acetyl-CoA + Butanoyl-CoA <=> 3-Oxohexanoyl-CoA + CoA in the cytosol. acetyl-CoA C-acyltransferase (butanoyl-CoA) (r) (EC 2.3.1.16), encoded by (U7O_RS16930 or U7O_RS04905 or U7O_RS05545) or (U7O_RS04905 or U7O_RS16930).
- Acetyl-CoA + Hexanoyl-CoA (n-C6:0CoA) <=> 3-Oxooctanoyl-CoA + CoA in the cytosol. acetyl-CoA C-acyltransferase (hexanoyl-CoA) (r) (EC 2.3.1.16), encoded by U7O_RS05545 or U7O_RS04905 or U7O_RS16930.
- Acetyl-CoA + Octanoyl-CoA (n-C8:0CoA) <=> 3-Oxodecanoyl-CoA + CoA in the cytosol. acetyl-CoA C-acyltransferase (octanoyl-CoA) (r) (EC 2.3.1.16), encoded by U7O_RS05545 or U7O_RS16930 or U7O_RS04905.
- Acetyl-CoA + Decanoyl-CoA (n-C10:0CoA) <=> 3-Oxododecanoyl-CoA + CoA in the cytosol. acetyl-CoA C-acyltransferase (decanoyl-CoA) (r) (EC 2.3.1.16), encoded by U7O_RS05545 or U7O_RS04905 or U7O_RS16930.
- Acetyl-CoA + Dodecanoyl-CoA (n-C12:0CoA) <=> 3-Oxotetradecanoyl-CoA + CoA in the cytosol. acetyl-CoA C-acyltransferase (dodecanoyl-CoA) (r) (EC 2.3.1.16), encoded by U7O_RS05545 or U7O_RS16930 or U7O_RS04905.
- Acetyl-CoA + Tetradecanoyl-CoA (n-C14:0CoA) <=> 3-oxopalmitoyl-CoA(4-) + CoA in the cytosol. acetyl-CoA C-acyltransferase (tetradecanoyl-CoA) (r) (EC 2.3.1.16), encoded by U7O_RS16930 or U7O_RS04905 or U7O_RS05545.
- Acetyl-CoA + ATP + Bicarbonate => ADP + H+ + Malonyl-CoA + phosphate in the cytosol. Acetyl Coenzyme A Carboxylase (EC 6.4.1.2), encoded by U7O_RS12265 or U7O_RS12260.
- acyl carrier protein + Malonyl-CoA <=> CoA + Malonyl-[acyl-carrier protein] in the cytosol. Malonyl Coenzyme A-Acp Transacylase (EC 2.3.1.85), encoded by U7O_RS14140.
- acyl carrier protein + Acetyl-CoA <=> Acetyl-ACP + CoA in the cytosol. Acetyl Coenzyme A Acp Transacylase (EC 2.3.1.38), encoded by U7O_RS15390 and U7O_RS15395.

Genes: U7O_RS16930, U7O_RS04905, U7O_RS05545, U7O_RS12265, U7O_RS12260, U7O_RS15390, U7O_RS15395, U7O_RS14140

Subsystem: Fatty acid oxidation